Lreu_draft_3 (Lactobacillus_reuteri_MM41A_GEM): Amino acids and related molecules
Organism: Limosilactobacillus reuteri
3 reactions and 5 genes.
The model file names no subsystems; reactions are grouped by the subsystem or pathway that their identifiers have in BiGG, VMH, KEGG or MetaCyc, so a group may be only a fragment of its pathway.

- N Formyl L methionine + H2O → Formate + L-Methionine in the cytosol. Formylmethionine deformylase (EC 3.5.1.31), encoded by MBLCLPDI_01359 or MBLCLPDI_00712.
- Carbamoyl phosphate + L Ornithine ⇌ L-Citrulline + H+ + Phosphate in the cytosol. Ornithine carbamoyltransferase (EC 2.1.3.3), encoded by MBLCLPDI_00468 or LLMG_RS08815_missing.
- H2O + S-Ribosyl-L-homocysteine → L-Homocysteine + D-Ribose in the cytosol. ribosylhomocysteinase (EC 4.4.1.21), encoded by MBLCLPDI_01744.

Genes: MBLCLPDI_01359, MBLCLPDI_00712, MBLCLPDI_00468, LLMG_RS08815_missing, MBLCLPDI_01744